Nitrogen metabolism in Treponema socranskii subsp. buccale
Subsystem of 69713.4 (emmamglass/ProbioticsAndWomensHealth), a genome-scale metabolic model of Treponema socranskii subsp. buccale. It holds 3 reactions and 6 genes.
The model file names no subsystems; reactions are grouped by the subsystem or pathway that their identifiers have in BiGG, VMH, KEGG or MetaCyc, so a group may be only a fragment of its pathway.
The model names genes by KEGG entries, such as tbe:Trebr_1222. These are probably homologs, not this organism's own genes.

1. reduced ferredoxin:dinitrogen oxidoreductase (ATP-hydrolysing) (rxn06874_c), EC 1.18.6.1
   N2 + 8 Reducedferredoxin + 16 H2O + 16 ATP <-> 8 Oxidizedferredoxin + H2 + 16 ADP + 16 Phosphate + 2 NH3 + 6 H+  (cytosol)
   Genes: tbe:Trebr_1222 or vas:GT360_06310 or metf:CFE53_03355

2. Hydroxylamine Reductase (Nadh) (rxn27936_c), EC 1.7.1.10, 1.7.99.1
   Hydroxylamine + NADH + 2 H+ -> H2O + NAD + NH3  (cytosol)
   Genes: mew:MSWAN_2151

3. ATP:carbamate phosphotransferase (rxn01016_c), EC 2.7.2.2
   Carbamate + ATP <-> ADP + Carbamoylphosphate  (cytosol)
   Genes: tsu:Tresu_0019 or ctc:CTC_01706

Genes: tbe:Trebr_1222, vas:GT360_06310, metf:CFE53_03355, mew:MSWAN_2151, tsu:Tresu_0019, ctc:CTC_01706